One subsystem of Model Exported from COBRA Toolbox (emilpaulitz/PCM), a genome-scale metabolic model of Arabidopsis thaliana: 4 reactions and 3 genes.

1. D-glyceraldehyde-3-phosphate aldose-ketose-isomerase, EC 5.3.1.1
   Glyceraldehyde 3-phosphate <-> Dihydroxyacetone phosphate  (chloroplast)
   Genes: TIM [At2g21170]

2. 1D-myo-inositol-3-phosphate lyase (isomerizing), EC 5.5.1.4
   D-Glucose 6-phosphate -> 1D-myo-Inositol 3-phosphate  (chloroplast)

3. 1D-myo-inositol 3-phosphate phosphohydrolase, EC 3.1.3.25
   H2O, water + 1D-myo-Inositol 3-phosphate -> Orthophosphate + 2 H+, proton + myo-Inositol  (chloroplast)
   Genes: IMPL1 [At1g31190] or IMPL2 [At4g39120]
   Note: Imported from aragem model, gpr from Uniprot

4. ATP:1D-myo-inositol 3-phosphotransferase;, EC 2.7.1.64
   Adenosine 5-triphosphate + H+, proton + myo-Inositol -> Adenosine 5-diphosphate + 1D-myo-Inositol 3-phosphate  (chloroplast)
   Note: Evidence and GPR from Uniprot or BRENDA

Subsystem: Inositol phosphate metabolism